One subsystem of AGORA2 Lactobacillus brevis DSM 20054, a genome-scale metabolic model of Lactobacillus brevis DSM 20054, version 2.01: 7 reactions and 4 genes.
Reactions are grouped by the subsystem they have in other AGORA2 strains.

1. 1-Deoxy-D-xylulose kinase, EC 2.7.1
   ATP + 1-deoxy-D-xylulose => ADP + 1-deoxy-D-xylulose 5-phosphate + proton  (cytoplasm)
   Genes: FC61_RS01890 or FC61_RS06950 or FC61_RS08515

2. geranylgeranyltranstransferase, EC 2.5.1.81
   2-trans,6-trans,10-trans-geranylgeranyl diphosphate(3-) + Isopentenyl diphosphate => all-trans-Pentaprenyl diphosphate + Diphosphate  (cytoplasm)
   Genes: FC61_RS03725

3. trans-pentaprenyltranstransferase, EC 2.5.1.90
   Isopentenyl diphosphate + all-trans-Pentaprenyl diphosphate => all-trans-Hexaprenyl diphosphate + Diphosphate  (cytoplasm)
   Genes: FC61_RS03725

4. trans-hexaprenyltranstransferase, EC 2.5.1.30
   all-trans-Hexaprenyl diphosphate + Isopentenyl diphosphate => all-trans-Heptaprenyl diphosphate + Diphosphate  (cytoplasm)
   Genes: FC61_RS03725

5. all-trans-Heptaprenyltransferase, EC 2.5.1.90
   all-trans-Heptaprenyl diphosphate + Isopentenyl diphosphate => all-trans-Octaprenyl diphosphate + Diphosphate  (cytoplasm)

6. di-trans,poly-cis-Decaprenyl-diphosphate:isopentenyl-diphosphate, EC 2.5.1.31
   7 Isopentenyl diphosphate + trans,trans,cis-Geranylgeranyl diphosphate => 7 Diphosphate + Undecaprenyl diphosphate  (cytoplasm)

7. prenyl transferase, EC 2.5.1.30
   Farnesyl diphosphate + 4 Isopentenyl diphosphate => all-trans-Heptaprenyl diphosphate + 4 Diphosphate  (cytoplasm)
   Genes: FC61_RS03725

Subsystem: Terpenoid backbone biosynthesis